Reactions with no subsystem in Bacteroides stercoris ATCC 43183
Subsystem of AGORA2 Bacteroides stercoris ATCC 43183, a genome-scale metabolic model of Bacteroides stercoris ATCC 43183, version 2.01. It holds 10 reactions and 1 gene.

1. ATP synthase (four protons for one ATP), periplasmatic (ATPS4pp)
   ADP [cytosol] + 4 proton [periplasm] + hydrogenphosphate [cytosol] -> ATP [cytosol] + Water [cytosol] + 3 proton [cytosol]

2. cytochrome oxidase bd (ubiquinol-8: 2 protons), periplasmatic (CYTBDpp)
   2 proton [cytosol] + 0.5 O2 [cytosol] + Ubiquinol-8 [cytosol] -> Water [cytosol] + 2 proton [periplasm] + Ubiquinone-8 [cytosol]

3. hydrogen:ferredoxin oxidoreductase (HYD4), EC 1.12.7.2
   Reduced ferredoxin -> Oxidized ferredoxin + Hydrogen  (cytosol)

4. hydrogenase (ubiquinone-8: 2 protons), periplasmatic (HYD1pp)
   Hydrogen [cytosol] + 2 proton [cytosol] + Ubiquinone-8 [cytosol] -> 2 proton [periplasm] + Ubiquinol-8 [cytosol]

5. NADH dehydrogenase (ubiquinone-8 ) (NADH5), EC 1.6.5.3
   proton + Nicotinamide adenine dinucleotide - reduced + Ubiquinone-8 -> Nicotinamide adenine dinucleotide + Ubiquinol-8  (cytosol)
   Genes: 449673.7.peg.833

6. NADH dehydrogenase (ubiquinone-8 & 3.5 protons), periplasmatic (NADH6pp)
   4.5 proton [cytosol] + Nicotinamide adenine dinucleotide - reduced [cytosol] + Ubiquinone-8 [cytosol] -> 3.5 proton [periplasm] + Nicotinamide adenine dinucleotide [cytosol] + Ubiquinol-8 [cytosol]

7. NADH dehydrogenase (demethylmenaquinone-8 & 0 protons) (NADH9), EC 1.6.5.3
   2-Demethylmenaquinone 8 + proton + Nicotinamide adenine dinucleotide - reduced -> 2-Demethylmenaquinol 8 + Nicotinamide adenine dinucleotide  (cytosol)
   Genes: 449673.7.peg.833

8. biomass536
   0.0078094 acyl carrier protein + 0.029088 Peptidoglycan polymer (n subunits) + 0.50006 L-alanine + 0.0078094 S-Adenosyl-L-methionine + 0.28827 L-arginine + 0.23468 L-asparagine + 0.23468 L-aspartate + 40.1701 ATP + 0.0078094 calcium(2+) + 0.0078094 Chloride + 0.0078094 Coenzyme A + 0.0078094 Co2+ + 0.029088 core oligosaccharide lipid A + 0.12988 CTP + 0.0078094 Cu2+ + 0.08898 L-cysteine + 0.011747 dATP + 0.011747 dCTP + 0.011747 dGTP + DNA replication + 0.02504 dTDP-L-rhamnose + 0.011747 dTTP + 0.0078094 Flavin adenine dinucleotide oxidized + 0.0078094 Fe2+ + 0.0078094 Fe3+ + 0.25601 L-glutamine + 0.25601 L-glutamate + 0.5958 Glycine + 0.2091 GTP + 34.7965 Water + 0.092623 L-histidine + 0.28255 L-isoleucine + 0.0078094 potassium + 0.02504 KDO(2)-lipid IV(A) with laurate + 0.43866 L-leucine + 0.33355 L-lysine + 0.14934 L-methionine + 0.0078094 magnesium + 0.0078094 Mn2+ + 0.0078094 Nicotinamide adenine dinucleotide + 0.0078094 Nicotinamide adenine dinucleotide phosphate + 0.18056 L-phenylalanine + 0.21543 L-proline + Protein biosynthesis + 0.0078094 Pyridoxal 5-phosphate + 0.0078094 Riboflavin + RNA transcription + 0.2097 L-serine + 0.0078094 sulfate + 0.24665 L-threonine + 0.055157 L-tryptophan + 0.13425 L-tyrosine + 0.029088 Undecaprenyl diphosphate + 0.14027 UTP + 0.4116 L-valine + 0.0078094 Zinc -> 0.029088 Peptidoglycan polymer (n-1 subunits) + 40 ADP + 0.0078094 apoprotein + Produced biomass + 40 proton + 39.9922 hydrogenphosphate + 0.6024 Diphosphate  (cytosol)

9. cytochrome oxidase bd (menaquinol-8: 2 protons), periplasmatic (CYTBD2pp)
   2 proton [cytosol] + Menaquinol 8 [cytosol] + 0.5 O2 [cytosol] -> Water [cytosol] + 2 proton [periplasm] + Menaquinone 8 [cytosol]

10. NADH dehydrogenase (menaquinone-8 & 0 protons) (NADH10), EC 1.6.5.3
   proton + Menaquinone 8 + Nicotinamide adenine dinucleotide - reduced -> Menaquinol 8 + Nicotinamide adenine dinucleotide  (cytosol)
   Genes: 449673.7.peg.833